glyoxylate assimilation in an organism or community that the file does not name
Subsystem of 180_genome (pavan-kumar-s/community_modelling), a genome-scale metabolic model of an organism or community that the file does not name. It holds 4 reactions and 7 genes.

1. 3-Hydroxypropionyl-CoA hydro-lyase (rxn02181_c0), EC 4.2.1.116
   3-Hydroxypropanoyl-CoA <-> H2O + Acrylyl-CoA  (cytosol)
   Genes: NODE_1_1844415_1843636 or NODE_1_1845251_1844496 or NODE_1_476354_477106

2. Acetyl-CoA carbon-dioxide ligase (rxn05321_c0), EC 2.1.3.15
   Acetyl-CoA + carboxybiotin -> Malonyl-CoA + BIOT  (cytosol)
   Genes: NODE_1_780651_779893 and NODE_1_781529_780693

3. biotin-carboxyl-carrier-protein:carbon-dioxide ligase (ADP-forming) (rxn06672_c0), EC 6.3.4.14
   ATP + H2CO3 + Holo-[carboxylase] -> Phosphate + H+ + ADP + Carboxybiotin-carboxyl-carrier protein  (cytosol)
   Genes: NODE_1_782897_781557 or NODE_1_199504_202917

4. Acetyl-CoA:carbon-dioxide ligase (ADP-forming) (rxn06673_c0), EC 2.1.3.15
   Acetyl-CoA + Carboxybiotin-carboxyl-carrier protein -> Malonyl-CoA + Holo-[carboxylase]  (cytosol)
   Genes: NODE_1_780651_779893 and NODE_1_781529_780693